1520820.0 (lanl/friendlyNets): Streptomycin biosynthesis
Organism: Lachnospiraceae bacterium XBD2001
5 reactions and 7 genes.
The model file names no subsystems; reactions are grouped by the subsystem or pathway that their identifiers have in BiGG, VMH, KEGG or MetaCyc, so a group may be only a fragment of its pathway.

1. dTTP:alpha-D-glucose-1-phosphate thymidylyltransferase, EC 2.7.7.24
   Glucose-1-phosphate + TTP -> PPi + dTDPglucose  (cytosol)
   Genes: SFT58609.1

2. dTDPglucose 4,6-hydro-lyase, EC 4.2.1.46
   dTDPglucose -> H2O + dTDP-4-oxo-6-deoxy-D-glucose  (cytosol)
   Genes: SFT33712.1 or SFT58662.1

3. dTDP-4-dehydro-6-deoxy-D-glucose 3,5-epimerase, EC 5.1.3.13
   dTDP-4-oxo-6-deoxy-D-glucose <-> dTDP-4-oxo-L-rhamnose  (cytosol)
   Genes: SFT58598.1

4. dTDP-6-deoxy-L-mannose:NADP+ 4-oxidoreductase, EC 1.1.1.133
   dTDP-rhamnose + NADP <-> NADPH + H+ + dTDP-4-oxo-L-rhamnose  (cytosol)
   Genes: SFT55108.1 or SFT58679.1

5. ATP:D-glucose 6-phosphotransferase, EC 2.7.1.1, 2.7.1.2
   ATP + D-Glucose -> ADP + H+ + D-glucose-6-phosphate  (cytosol)
   Genes: SFT54317.1

Genes: SFT58598.1, SFT33712.1, SFT58662.1, SFT58609.1, SFT54317.1, SFT55108.1, SFT58679.1